De Novo Triacylglycerol Biosynthesis TG(18:3(6Z,9Z,12Z)/20:3(5Z,8Z,11Z)/20:4(5Z,8Z,11Z,14Z)) (SMP0024557, PW025432)

Organism: Homo sapiens
Category: Metabolite Pathway / Metabolic

Description
A triglyceride (TG, triacylglycerol, TAG, or triacylglyceride) is an ester derived from glycerol and three fatty acids. Triglycerides are the main constituents of body fat in humans and other animals, as well as vegetable fat. They are also present in the blood to enable the bidirectional transference of adipose fat and blood glucose from the liver, and are a major component of human skin oils. (Wikipedia) De novo biosynthesis of triglycerides is also known as the phosphatidic acid pathway, and it is mainly associated with the liver and adipose tissue. All membrane-localized enzymes are coloured dark green in the image. First, dihydroxyacetone phosphate (or glycerone phosphate) from glycolysis is used by the cytosolic enzyme glycerol-3-phosphate dehydrogenase [NAD(+)] to synthesize sn-glycerol 3-phosphate. Second, the mitochondrial outer membrane enzyme glycerol-3-phosphate acyltransferase esterifies an acyl-group to the sn-1 position of sn-glycerol 3-phosphate to form 1-acyl-sn-glycerol 3-phosphate (lysophosphatidic acid or LPA). The next three steps are localized to the endoplasmic reticulum membrane. The enzyme 1-acyl-sn-glycerol-3-phosphate acyltransferase converts LPA into phosphatidic acid (1,2-diacyl-sn-glycerol 3-phosphate) by esterifying an acyl-group to the sn-2 position of the glycerol backbone. Next, magnesium-dependent phosphatidate phosphatase catalyzes the conversion of phosphatidic acid into diacylglycerol. Last, the enzyme diacylglycerol O-acyltransferase synthesizes triacylglycerol from diacylglycerol and a fatty acyl-CoA.

Proteins
Glycerol-3-phosphate acyltransferase 1, mitochondrial (GPAM, Q9HCL2); Glycerol-3-phosphate dehydrogenase [NAD(+)], cytoplasmic (GPD1, P21695); 1-acyl-sn-glycerol-3-phosphate acyltransferase alpha (AGPAT1, Q99943); Diacylglycerol O-acyltransferase 1 (DGAT1, O75907); Phosphatidate phosphatase LPIN1 (LPIN1, Q14693)

Metabolites
Arachidonyl-CoA; Coenzyme A; DG(18:3(6Z,9Z,12Z)/20:3(5Z,8Z,11Z)/0:0); Dihydroxyacetone phosphate; Glycerol 3-phosphate; Hydrogen Ion; LPA(18:3(6Z,9Z,12Z)/0:0); Meadoyl-CoA; NAD; NADH; PA(18:3(6Z,9Z,12Z)/20:3(5Z,8Z,11Z)); Phosphate; TG(18:3(6Z,9Z,12Z)/20:3(5Z,8Z,11Z)/20:4(5Z,8Z,11Z,14Z)); Water; gamma-Linolenoyl-CoA

Reactions
1. NADH + Dihydroxyacetone phosphate + Hydrogen Ion => NAD + Glycerol 3-phosphate; catalyst: Glycerol-3-phosphate dehydrogenase [NAD(+)], cytoplasmic (GPD1)
2. gamma-Linolenoyl-CoA + Glycerol 3-phosphate => Coenzyme A + LPA(18:3(6Z,9Z,12Z)/0:0); catalyst: Glycerol-3-phosphate acyltransferase 1, mitochondrial (GPAM)
3. LPA(18:3(6Z,9Z,12Z)/0:0) + Meadoyl-CoA => Coenzyme A + PA(18:3(6Z,9Z,12Z)/20:3(5Z,8Z,11Z)); catalyst: 1-acyl-sn-glycerol-3-phosphate acyltransferase alpha (AGPAT1)
4. Water + PA(18:3(6Z,9Z,12Z)/20:3(5Z,8Z,11Z)) => DG(18:3(6Z,9Z,12Z)/20:3(5Z,8Z,11Z)/0:0) + Phosphate; catalyst: Phosphatidate phosphatase LPIN1 (LPIN1)
5. DG(18:3(6Z,9Z,12Z)/20:3(5Z,8Z,11Z)/0:0) + Arachidonyl-CoA => Coenzyme A + TG(18:3(6Z,9Z,12Z)/20:3(5Z,8Z,11Z)/20:4(5Z,8Z,11Z,14Z)); catalyst: Diacylglycerol O-acyltransferase 1 (DGAT1)

Linked pathways
Glycolysis via Dihydroxyacetone phosphate

References
PMID 18238778, PMID 21873652, PMID 16214399, PMID 8944226, PMID 24549054, PMID 7772607, PMID 14702039, PMID 17974005